698958.3 (emmamglass/bacterialvaginosis_interactions): Biosynthesis of unsaturated fatty acids
Organism: Gardnerella pickettii 00703Bmash
10 reactions and 1 gene.
The model file names no subsystems; reactions are grouped by the subsystem or pathway that their identifiers have in BiGG, VMH, KEGG or MetaCyc, so a group may be only a fragment of its pathway.
Identifiers like sper:EW093_07135 are KEGG genes, often of other species, which seem to stand in for this genome's matching genes.

- (5Z,8Z,11Z,14Z,17Z)-Icosapentaenoyl-CoA + H2O -> Eicosapentaenoic acid + CoA + H+ in the cytosol. rxn11714 (EC 3.1.2.2), encoded by sper:EW093_07135.
- 8,11,14-Icosatrienoyl-CoA + H2O -> 8,11,14-Icosatrienoate + CoA + H+ in the cytosol. rxn11717 (EC 3.1.2.2), encoded by sper:EW093_07135.
- Icosanoyl-CoA + H2O -> Arachidic acid + CoA + H+ in the cytosol. Arachidoyl-Coa Hydrolase (EC 3.1.2.2), encoded by sper:EW093_07135.
- Oleoyl-CoA + H2O -> Oleate + CoA + H+ in the cytosol. Oleoyl-CoA hydrolase (EC 3.1.2.-, 3.1.2.2), encoded by sper:EW093_07135.
- alpha-Linolenoyl-CoA + H2O -> Linolenate + CoA + H+ in the cytosol. rxn11713 (EC 3.1.2.2), encoded by sper:EW093_07135.
- strcoa + H2O -> ocdca + CoA + H+ in the cytosol. Stearoyl-CoA hydrolase (EC 3.1.2.2), encoded by sper:EW093_07135.
- (4Z,7Z,10Z,13Z,16Z,19Z)-Docosahexaenoyl-CoA + H2O -> Docosahexaenoic acid + CoA + H+ in the cytosol. rxn11715 (EC 3.1.2.2), encoded by sper:EW093_07135.
- Linoleoyl-CoA + H2O -> Linoleate + CoA + H+ in the cytosol. LINOLEOYL-RXN (EC 3.1.2.-, 3.1.2.2), encoded by sper:EW093_07135.
- gamma-Linolenoyl-CoA + H2O -> Gamolenic acid + CoA + H+ in the cytosol. rxn11716 (EC 3.1.2.2), encoded by sper:EW093_07135.
- Arachidonyl-CoA + H2O -> Arachidonate + CoA + H+ in the cytosol. R08183 (EC 3.1.2.2), encoded by sper:EW093_07135.